Fructose and mannose metabolism in Mus musculus
Subsystem of iMM_madrid (HelikarLab/COMO), a genome-scale metabolic model of Mus musculus. It holds 23 reactions and 31 genes.

1. Fucokinase, EC 2.7.1.52
   ATP + L-Fucose => ADP + H+ + L-Fucose 1-Phosphate  (cytosol)
   Genes: Fcsk

2. Fucose-1-phosphate guanylyltransferase, EC 2.7.7.30
   H+ + GTP + L-Fucose 1-Phosphate <=> Diphosphate + Guanosine-5'-Diphosphate-L-Fucose  (cytosol)
   Genes: Fpgt or Tnni3k

3. Hexokinase (D-mannose:ATP), EC 2.7.1.1, 2.7.1.7
   ATP + D-Mannose => ADP + H+ + D-Mannose 6-Phosphate  (cytosol)
   Genes: Hk1 or Gck or Hk2 or Hk3 or Hkdc1

4. Mannose-6-phosphate isomerase, EC 5.3.1.8
   D-Mannose 6-Phosphate <=> D-Fructose 6-Phosphate  (cytosol)
   Genes: Mpi

5. 6 phosphofructo 2 kinase, EC 2.7.1.105
   ATP + D-Fructose 6-Phosphate => ADP + H+ + Beta-D-Fructofuranose 2,6-Bisphosphate  (cytosol)
   Genes: Pfkfb4 or Pfkfb1 or Pfkfb3 or Pfkfb2

6. Fructose 2 6 bisphosphate 2 phosphatase, EC 3.1.3.46
   H2O + Beta-D-Fructofuranose 2,6-Bisphosphate => Orthophosphate + D-Fructose 6-Phosphate  (cytosol)
   Genes: Fbp1 or Pfkfb4 or Pfkfb1 or Pfkfb3 or Pfkfb2 or Fbp2

7. UTP:D-fructose-6-phosphate 1-phosphotransferase EC:2.7.1.11
   Uridine-5'-TrIphosphate + D-Fructose 6-Phosphate => H+ + Uridine Diphosphate + D-Fructose 1,6-Bisphosphate  (cytosol)
   Genes: Pfkl

8. Phosphomannomutase, EC 5.4.2.8
   D-Mannose 1-Phosphate <=> D-Mannose 6-Phosphate  (cytosol)
   Genes: Pmm1 or Pgm2 or Pmm2

9. Mannose 1 phosphate guanylyltransferase, EC 2.7.7.13
   H+ + GTP + D-Mannose 1-Phosphate => Diphosphate + Guanosine-Diphosphate-Alpha-D-Mannose  (cytosol)
   Genes: Gmppa or Gmppb

10. GDP-D-mannose dehydratase, EC 4.2.1.47
   Guanosine-Diphosphate-Alpha-D-Mannose => H2O + Guanosine-5'-Diphosphate-4-Dehydro-6-Deoxy-Alpha-D-Mannose  (cytosol)
   Genes: Gmds

11. GDP-L-fucose synthase, EC 1.1.1.271
   H+ + NADPH + Guanosine-5'-Diphosphate-4-Dehydro-6-Deoxy-Alpha-D-Mannose => NADP+ + Guanosine-5'-Diphosphate-L-Fucose  (cytosol)
   Genes: Gfus

12. Glycolysis / Glyconeogenesis EC:2.7.1.1
   Iinosine-5'-Triphosphate + D-Mannose => H+ + Inosine-5'-Diphosphate + D-Mannose 6-Phosphate  (cytosol)
   Genes: Hk1 or Hk2 or Hk3

13. Glycolysis / Glyconeogenesis EC:2.7.1.1
   Deoxyadenosine Triphosphate + D-Mannose => H+ + D-Mannose 6-Phosphate + Deoxyadenosine Diphosphate  (cytosol)
   Genes: Hk1 or Hk2 or Hk3

14. Mannose-1-phosphate guanylyltransferase (GDP), EC 2.7.7.22
   H+ + GDP + D-Mannose 1-Phosphate => Orthophosphate + Guanosine-Diphosphate-Alpha-D-Mannose  (cytosol)
   Genes: Gmppa or Gmppb

15. Ketohexokinase, EC 2.7.1.3
   ATP + D-Fructose => ADP + H+ + D-Fructose 1-Phosphate  (cytosol)
   Genes: Khk

16. D Fructose 1 phosphate D glyceraldehyde 3 phosphate lyase, EC 4.1.2.13
   D-Fructose 1-Phosphate <=> Dihydroxyacetone Phosphate + D-Glyceraldehyde  (cytosol)
   Genes: Aldoa or Aldob or Aldoc

17. Triokinase, EC 2.7.1.28
   ATP + D-Glyceraldehyde => ADP + H+ + Glyceraldehyde 3-Phosphate  (cytosol)

18. D sorbitol dehydrogenase  D fructose producing, EC 1.1.1.14, 1.1.1.15
   NAD+ + D-Sorbitol => H+ + NADH + D-Fructose  (cytosol)
   Genes: Sord

19. Glycolysis / Glyconeogenesis EC:2.7.1.1
   Iinosine-5'-Triphosphate + D-Fructose => H+ + Inosine-5'-Diphosphate + D-Fructose 6-Phosphate  (cytosol)
   Genes: Hk1 or Hk2 or Hk3

20. Glycolysis / Glyconeogenesis EC:2.7.1.1
   Deoxyadenosine Triphosphate + D-Fructose => H+ + Deoxyadenosine Diphosphate + D-Fructose 6-Phosphate  (cytosol)
   Genes: Hk1 or Hk2 or Hk3

21. Hexokinase (D-fructose:ATP), EC 2.7.1.1, 2.7.1.4
   ATP + D-Fructose => ADP + H+ + D-Fructose 6-Phosphate  (cytosol)
   Genes: Gck or Hk1 or Hk3 or Hk2 or Hkdc1

22. D sorbitol reductase, EC 1.1.1.19, 1.1.1.2, 1.1.1.21, 1.1.1.72
   H+ + NADPH + D-Glucose => NADP+ + D-Sorbitol  (cytosol)
   Genes: Akr7a5 or Akr1a1 or Akr1b1

23. Aldehyde Reductase, EC 1.1.1.21
   NAD+ + D-Sorbitol <=> H+ + NADH + D-Glucose  (cytosol)

Genes: Fpgt, Tnni3k, Fbp1, Pfkfb4, Pfkfb1, Pfkfb3, Pfkfb2, Fbp2, Fcsk, Gfus, Hk1, Gck, Hk2, Hk3, Hkdc1, Khk, Sord, Akr7a5, Akr1a1, Akr1b1, Pfkl, Gmppa, Gmppb, Aldoa, Aldob, Aldoc, Gmds, Mpi, Pmm1, Pgm2, Pmm2